Cardiolipin Biosynthesis CL(10:0/12:0/i-21:0/i-22:0) (SMP0598782)

Organism: Rattus norvegicus
Category: Metabolite Pathway / Metabolic
Propagated by homology from SMP0176948

Description
Cardiolipin (CL) is an important component of the inner mitochondrial membrane where it constitutes about 20% of the total lipid composition. It is essential for the optimal function of numerous enzymes that are involved in mitochondrial energy metabolism (Wikipedia). Cardiolipin biosynthesis occurs mainly in the mitochondria, but there also exists an alternative synthesis route for CDP-diacylglycerol that takes place in the endoplasmic reticulum. This second route may supplement this pathway. All membrane-localized enzymes are coloured dark green in the image. First, dihydroxyacetone phosphate (or glycerone phosphate) from glycolysis is used by the cytosolic enzyme glycerol-3-phosphate dehydrogenase [NAD(+)] to synthesize sn-glycerol 3-phosphate. Second, the mitochondrial outer membrane enzyme glycerol-3-phosphate acyltransferase esterifies an acyl-group to the sn-1 position of sn-glycerol 3-phosphate to form 1-acyl-sn-glycerol 3-phosphate (lysophosphatidic acid or LPA). Third, the enzyme 1-acyl-sn-glycerol-3-phosphate acyltransferase converts LPA into phosphatidic acid (PA or 1,2-diacyl-sn-glycerol 3-phosphate) by esterifying an acyl-group to the sn-2 position of the glycerol backbone. PA is then transferred to the inner mitochondrial membrane to continue cardiolipin synthesis. Fourth, magnesium-dependent phosphatidate cytidylyltransferase catalyzes the conversion of PA into CDP-diacylglycerol. Fifth, CDP-diacylglycerol--glycerol-3-phosphate 3-phosphatidyltransferase synthesizes phosphatidylglycerophosphate (PGP). Sixth, phosphatidylglycerophosphatase and protein-tyrosine phosphatase dephosphorylates PGP to form phosphatidylglycerol (PG). Last, cardiolipin synthase catalyzes the synthesis of cardiolipin by transferring a phosphatidyl group from a second CDP-diacylglycerol to PG. It requires a divalent metal cation cofactor.

References
PMID 15057822, PMID 22673903, PMID 15489334, PMID 15632090